One subsystem of Lactobacillus delbrueckii subsp. bulgaricus strain Vib44 (Tjmoutinho/Lactobacillus), a genome-scale metabolic model of Lactobacillus delbrueckii subsp. bulgaricus: 3 reactions and 3 genes.
The model file names no subsystems; reactions are grouped by the subsystem or pathway that their identifiers have in BiGG, VMH, KEGG or MetaCyc, so a group may be only a fragment of its pathway.

reaction | equation | compartment | EC | gene rule | PMID
L-cysteinylglycine dipeptidase | H2O + Cys-Gly ⇌ Glycine + L-Cysteine | cytosol | 3.4.11.1, 3.4.11.2, 3.4.11.23 | 1585_._11_._peg_._517 or 1585_._11_._peg_._1059 | -
glutathione gamma-glutamylaminopeptidase | L-Glutamate + Cys-Gly → H2O + GSH | cytosol | 2.3.2.2, 3.4.19.13 | - | -
Thiosulfate:thiol sulfurtransferase | 2 GSH + H2S2O3 ⇌ H+ + Sulfite + Oxidized glutathione + H2S | cytosol | 2.8.1.3 | 1585_._11_._peg_._719 | -

Subsystem: Glutathione metabolism